# Cardiolipin Biosynthesis CL(16:0/18:0/22:5(4Z,7Z,10Z,13Z,16Z)/18:0) (SMP0092608, PW093629)

Organism: Rattus norvegicus
Category: Metabolic

## Reactions
1. NADH + Dihydroxyacetone phosphate + Hydrogen Ion => NAD + Glycerol 3-phosphate; enzyme: Glycerol-3-phosphate dehydrogenase [NAD(+)], cytoplasmic (Gpd1l)
2. Palmityl-CoA + Glycerol 3-phosphate => Coenzyme A + LPA(16:0/0:0); enzyme: Glycerol-3-phosphate acyltransferase 2, mitochondrial (Gpat2)
3. Stearoyl-CoA + LPA(16:0/0:0) => Coenzyme A + PA(16:0/18:0); enzyme: 1-acylglycerol-3-phosphate O-acyltransferase 1
4. Transport: PA(16:0/18:0) [Mitochondrial Outer Membrane] => PA(16:0/18:0) [Mitochondrial Inner Membrane]
5. Cytidine triphosphate + PA(16:0/18:0) => CDP-DG(16:0/18:0) + Pyrophosphate; enzyme: Phosphatidate cytidylyltransferase (Cds2); EC 2.7.7.41
6. CDP-DG(16:0/18:0) + Glycerol 3-phosphate => Cytidine monophosphate + PGP(16:0/18:0); enzyme: CDP-diacylglycerol--glycerol-3-phosphate 3-phosphatidyltransferase (Pgs1); EC 2.7.8.5
7. Water + PGP(16:0/18:0) => PG(16:0/18:0) + Phosphate; enzyme: Phosphatidylglycerophosphatase and protein-tyrosine phosphatase 1 (Ptpmt1)
8. CDP-DG(22:5(4Z,7Z,10Z,13Z,16Z)/18:0) + PG(16:0/18:0) => Cytidine monophosphate + CL(16:0/18:0/22:5(4Z,7Z,10Z,13Z,16Z)/18:0); enzyme: Cardiolipin synthase (CMP-forming) (Crls1)

## Linked pathways
Glycolysis via Dihydroxyacetone phosphate

## Proteins
Phosphatidate cytidylyltransferase (Cds2, G3V8W2); Phosphatidylglycerophosphatase and protein-tyrosine phosphatase 1 (Ptpmt1, G3V7B6); CDP-diacylglycerol--glycerol-3-phosphate 3-phosphatidyltransferase (Pgs1, D4A5W8); Cardiolipin synthase (CMP-forming) (Crls1, Q5U2V5); Glycerol-3-phosphate dehydrogenase [NAD(+)] (Gpd1l, D3ZAP9); Glycerol-3-phosphate acyltransferase 2, mitochondrial (Gpat2, D3ZI76); 1-acylglycerol-3-phosphate O-acyltransferase 1

## Metabolites
CDP-DG(16:0/18:0); CDP-DG(22:5(4Z,7Z,10Z,13Z,16Z)/18:0); CL(16:0/18:0/22:5(4Z,7Z,10Z,13Z,16Z)/18:0); Coenzyme A; Cytidine monophosphate; Cytidine triphosphate; Dihydroxyacetone phosphate; Glycerol 3-phosphate; Hydrogen Ion; LPA(16:0/0:0); NAD; NADH; PA(16:0/18:0); PG(16:0/18:0); PGP(16:0/18:0); Palmityl-CoA; Phosphate; Pyrophosphate; Stearoyl-CoA; Water

## Description
Cardiolipin (CL) is an important component of the inner mitochondrial membrane where it constitutes about 20% of the total lipid composition. It is essential for the optimal function of numerous enzymes that are involved in mitochondrial energy metabolism (Wikipedia). Cardiolipin biosynthesis occurs mainly in the mitochondria, but there also exists an alternative synthesis route for CDP-diacylglycerol that takes place in the endoplasmic reticulum. This second route may supplement this pathway. All membrane-localized enzymes are coloured dark green in the image. First, dihydroxyacetone phosphate (or glycerone phosphate) from glycolysis is used by the cytosolic enzyme glycerol-3-phosphate dehydrogenase [NAD(+)] to synthesize sn-glycerol 3-phosphate. Second, the mitochondrial outer membrane enzyme glycerol-3-phosphate acyltransferase esterifies an acyl-group to the sn-1 position of sn-glycerol 3-phosphate to form 1-acyl-sn-glycerol 3-phosphate (lysophosphatidic acid or LPA). Third, the enzyme 1-acyl-sn-glycerol-3-phosphate acyltransferase converts LPA into phosphatidic acid (PA or 1,2-diacyl-sn-glycerol 3-phosphate) by esterifying an acyl-group to the sn-2 position of the glycerol backbone. PA is then transferred to the inner mitochondrial membrane to continue cardiolipin synthesis. Fourth, magnesium-dependent phosphatidate cytidylyltransferase catalyzes the conversion of PA into CDP-diacylglycerol. Fifth, CDP-diacylglycerol--glycerol-3-phosphate 3-phosphatidyltransferase synthesizes phosphatidylglycerophosphate (PGP). Sixth, phosphatidylglycerophosphatase and protein-tyrosine phosphatase dephosphorylates PGP to form phosphatidylglycerol (PG). Last, cardiolipin synthase catalyzes the synthesis of cardiolipin by transferring a phosphatidyl group from a second CDP-diacylglycerol to PG. It requires a divalent metal cation cofactor.